AGORA2 Fusobacterium ulcerans ATCC 49185: Thiamine metabolism
Organism: Fusobacterium ulcerans ATCC 49185
10 reactions and 13 genes.

1. 4-amino-5-hydroxymethyl-2-methylpyrimidine synthetase
   5-amino-1-(5-phospho-D-ribosyl)imidazole + Water => 4-Amino-5-hydroxymethyl-2-methylpyrimidine + glycolaldehyde + 0.5 O2 + hydrogenphosphate  (cytosol)
   Genes: 469617.3.peg.2019
   MetaNetX MNXR80464

2. hydroxymethylpyrimidine kinase (ATP), EC 2.7.1.49
   4-Amino-5-hydroxymethyl-2-methylpyrimidine + ATP => 4-Amino-2-methyl-5-phosphomethylpyrimidine + ADP + proton  (cytosol)
   Genes: 469617.3.peg.2849
   MetaNetX MNXR2985

3. phosphomethylpyrimidine kinase, EC 2.7.4.7
   4-Amino-2-methyl-5-phosphomethylpyrimidine + ATP => 2-Methyl-4-amino-5-hydroxymethylpyrimidine diphosphate + ADP  (cytosol)
   Genes: 469617.3.2849_18.peg
   MetaNetX MNXR69768

4. thiamine-phosphate diphosphorylase, EC 2.5.1.3
   2-Methyl-4-amino-5-hydroxymethylpyrimidine diphosphate + 4-Methyl-5-(2-phosphoethyl)-thiazole + proton => Diphosphate + Thiamin monophosphate  (cytosol)
   Genes: 469617.3.peg.2024
   MetaNetX MNXR55960

5. Thiamine-phosphate diphosphorylase
   2-Methyl-4-amino-5-hydroxymethylpyrimidine diphosphate + 4-Methyl-5-[2-(phosphonooxy)ethyl]-1,3-thiazole-2-carboxylate + 2 proton <=> Carbon dioxide + Diphosphate + Thiamin monophosphate  (cytosol)
   Genes: 469617.3.2024_5.peg

6. 4-amino-2-methyl-5-phosphomethylpyrimidine synthetase
   5-amino-1-(5-phospho-D-ribosyl)imidazole + Water + Nicotinamide adenine dinucleotide => 4-Amino-2-methyl-5-phosphomethylpyrimidine + 2 Formate + 3 proton + Nicotinamide adenine dinucleotide - reduced  (cytosol)
   Genes: 469617.3.peg.2019
   MetaNetX MNXR68362

7. 4-amino-2-methyl-5-phosphomethylpyrimidine synthetase
   5-amino-1-(5-phospho-D-ribosyl)imidazole + S-Adenosyl-L-methionine => 4-Amino-2-methyl-5-phosphomethylpyrimidine + carbon monoxide + 5-Deoxyadenosine + Formate + 2 proton + L-methionine  (cytosol)
   Genes: 469617.3.2019_16.peg

8. Thiazole synthase
   1-deoxy-D-xylulose 5-phosphate + Iminoglycine + Thiocarboxy-[ThiS protein] <=> 2-[(2R,5Z)-2-Carboxy-4-methylthiazol-5(2H)-ylidene]ethyl phosphate + 2 Water + proton + [ThiS protein]  (cytosol)
   Genes: 469617.3.2021.peg

9. thiazole phosphate synthesis
   ATP + L-cysteine + 1-deoxy-D-xylulose 5-phosphate + L-tyrosine => 4-Hydroxy-benzyl alcohol + 4-Methyl-5-(2-phosphoethyl)-thiazole + L-alanine + AMP + Carbon dioxide + Water + proton + Diphosphate  (cytosol)
   Genes: 469617.3.peg.1539 and 469617.3.peg.1892 and 469617.3.peg.2021 and 469617.3.peg.2022 and 469617.3.peg.3052
   MetaNetX MNXR69971

10. Thiamin Pyrophosphokinase (Ec 2.7.6.2)
   ATP + Thiamin => AMP + proton + Thiamine diphosphate  (cytosol)
   Genes: 469617.3.peg.292
   KEGG R00619; MetaNetX MNXR104886

Genes: 469617.3.peg.2019, 469617.3.2019_16.peg, 469617.3.2021.peg, 469617.3.peg.2849, 469617.3.2849_18.peg, 469617.3.peg.1539, 469617.3.peg.1892, 469617.3.peg.2021, 469617.3.peg.2022, 469617.3.peg.3052, 469617.3.peg.292, 469617.3.peg.2024, 469617.3.2024_5.peg